KBase model GCF_001027285.1: Phenylalanine metabolism
Organism: Archangium gephyra
8 reactions and 13 genes.
The model file names no subsystems; reactions are grouped by the subsystem or pathway that their identifiers have in BiGG, VMH, KEGG or MetaCyc, so a group may be only a fragment of its pathway.

reaction | equation | compartment | EC | gene rule | PMID
rxn01843_c0: 2-phenylacetamide amidohydrolase | H2O + H+ + 2-Phenylacetamide ⇌ NH3 + PACT | cytosol | 3.5.1.4 | AA314_RS38545 | -
rxn02416_c0: 3-(2-hydroxyphenyl)propanoate,NADH2:oxygen oxidoreductase(3-hydroxylating) | NADH + O2 + H+ + Melilotate → H2O + NAD + 2,3-Dihydroxyphenylpropanoate | cytosol | 1.14.13.4 | AA314_RS08410 | -
rxn00497_c0: L-phenylalanine carboxy-lyase (phenylethylamine-forming) | L-Phenylalanine + H+ → CO2 + Phenethylamine | cytosol | 4.1.1.28, 4.1.1.53 | AA314_RS44315 and AA314_RS36735 | -
rxn04750_c0: (S)-3-hydroxyacyl-CoA:NAD+ oxidoreductase | NAD + 4 H+ + (3S)-3-Hydroxyadipyl-CoA ⇌ NADH + 3-Oxoadipyl-CoA | cytosol | 1.1.1.157, 1.1.1.35 | AA314_RS34325 and AA314_RS17125 and AA314_RS17985 | -
rxn04602_c0: (2E)-3-(3-hydroxyphenyl)prop-2-enoate,NADH:oxygen oxidoreductase (2-hydroxylating) | NADH + O2 + H+ + 3-Coumaric acid → H2O + NAD + 2,3-dihydroxicinnamic acid | cytosol | 1.14.13.127 | AA314_RS08410 | -
rxn04601_c0: 3-(3-hydroxyphenyl)propanoate,NADH:oxygen oxidoreductase (2-hydroxylating) | NADH + O2 + H+ + Dihydro-3-coumaric acid → H2O + NAD + 2,3-Dihydroxyphenylpropanoate | cytosol | 1.14.13.127 | AA314_RS08410 | -
rxn00493_c0: L-Phenylalanine:2-oxoglutarate aminotransferase | 2-Oxoglutarate + L-Phenylalanine ⇌ L-Glutamate + Phenylpyruvate | cytosol | 2.6.1.1, 2.6.1.5, 2.6.1.57 | AA314_RS30440 or AA314_RS08760 | -
rxn00999_c0: Phenylpyruvate:oxygen oxidoreductase (hydroxylating,decarboxylating) | O2 + Phenylpyruvate → CO2 + 2-Hydroxyphenylacetate | cytosol | 1.13.11.27 | AA314_RS35520 and AA314_RS19985 and AA314_RS43570 and AA314_RS30530 | -